One subsystem of AGORA2 Cutibacterium acnes HL036PA2, a genome-scale metabolic model of Cutibacterium acnes HL036PA2, version 2.01: 8 reactions and 13 genes.

1. glutamate racemase, EC 5.1.1.3
   D-Glutamate ⇌ L-glutamate  (cytosol)
   Genes: 765107.3.1196.peg

2. ATP:L-glutamate 1-phosphotransferase
   ATP + L-glutamate + H+ ⇌ ADP + L-Glutamyl 1-phosphate  (cytosol)
   Genes: WP_002515585.1 or HMPREF9605_RS01620 or WP_002515073.1

3. Glutamine Synthetase, EC 6.3.1.2
   ATP + L-glutamate + Ammonium → ADP + L-glutamine + H+ + phosphate  (cytosol)
   Genes: 765107.3.2190_18.peg or 765107.3.2197_18.peg

4. L-Glutamate:NADP+ oxidoreductase (transaminating), EC 1.4.1.13
   2 L-glutamate + NADP+ ⇌ 2-Oxoglutarate + L-glutamine + H+ + NADPH  (cytosol)
   Genes: HMPREF9605_RS03115 and HMPREF9605_RS03120

5. glutamate synthase (NADH2), EC 1.4.1.13
   2-Oxoglutarate + L-glutamine + H+ + NADH → 2 L-glutamate + NAD+  (cytosol)
   Genes: 765107.3.1724_2.peg or 765107.3.1725_1.peg or 765107.3.256_2.peg

6. glutamate dehydrogenase (NAD), EC 1.4.1.4
   L-glutamate + H2O + NAD+ → 2-Oxoglutarate + H+ + NADH + Ammonium  (cytosol)
   Genes: 765107.3.1519_7.peg

7. 1-pyrroline-5-carboxylate dehydrogenase, EC 1.5.1.12
   1-Pyrroline-5-carboxylate + 2 H2O + NAD+ → L-glutamate + H+ + NADH  (cytosol)
   Genes: HMPREF9605_RS00715

8. 1-pyrroline-5-carboxylate dehydrogenase, EC 1.5.1.12
   L-Glutamate 5-semialdehyde + H2O + NAD+ → L-glutamate + 2 H+ + NADH  (cytosol)
   Genes: HMPREF9605_RS00715

Genes: WP_002515585.1, HMPREF9605_RS01620, WP_002515073.1, 765107.3.2190_18.peg, 765107.3.2197_18.peg, 765107.3.1519_7.peg, HMPREF9605_RS03115, HMPREF9605_RS03120, 765107.3.1196.peg, 765107.3.1724_2.peg, 765107.3.1725_1.peg, 765107.3.256_2.peg, HMPREF9605_RS00715

Subsystem: Glutamate metabolism